Cardiolipin Biosynthesis CL(16:0/16:1(9Z)/22:6(4Z,7Z,10Z,13Z,16Z,19Z)/16:1(9Z)) (SMP0068548, PW069561)

Organism: Mus musculus
Category: Metabolite Pathway / Metabolic
Propagated by homology from SMP0027099

Description:
Cardiolipin (CL) is an important component of the inner mitochondrial membrane where it constitutes about 20% of the total lipid composition. It is essential for the optimal function of numerous enzymes that are involved in mitochondrial energy metabolism (Wikipedia). Cardiolipin biosynthesis occurs mainly in the mitochondria, but there also exists an alternative synthesis route for CDP-diacylglycerol that takes place in the endoplasmic reticulum. This second route may supplement this pathway. All membrane-localized enzymes are coloured dark green in the image. First, dihydroxyacetone phosphate (or glycerone phosphate) from glycolysis is used by the cytosolic enzyme glycerol-3-phosphate dehydrogenase [NAD(+)] to synthesize sn-glycerol 3-phosphate. Second, the mitochondrial outer membrane enzyme glycerol-3-phosphate acyltransferase esterifies an acyl-group to the sn-1 position of sn-glycerol 3-phosphate to form 1-acyl-sn-glycerol 3-phosphate (lysophosphatidic acid or LPA). Third, the enzyme 1-acyl-sn-glycerol-3-phosphate acyltransferase converts LPA into phosphatidic acid (PA or 1,2-diacyl-sn-glycerol 3-phosphate) by esterifying an acyl-group to the sn-2 position of the glycerol backbone. PA is then transferred to the inner mitochondrial membrane to continue cardiolipin synthesis. Fourth, magnesium-dependent phosphatidate cytidylyltransferase catalyzes the conversion of PA into CDP-diacylglycerol. Fifth, CDP-diacylglycerol--glycerol-3-phosphate 3-phosphatidyltransferase synthesizes phosphatidylglycerophosphate (PGP). Sixth, phosphatidylglycerophosphatase and protein-tyrosine phosphatase dephosphorylates PGP to form phosphatidylglycerol (PG). Last, cardiolipin synthase catalyzes the synthesis of cardiolipin by transferring a phosphatidyl group from a second CDP-diacylglycerol to PG. It requires a divalent metal cation cofactor.

Proteins:
Glycerol-3-phosphate acyltransferase 1, mitochondrial (Gpam, Q61586); Phosphatidylglycerophosphatase and protein-tyrosine phosphatase 1 (Ptpmt1, Q66GT5); CDP-diacylglycerol--glycerol-3-phosphate 3-phosphatidyltransferase, mitochondrial (Pgs1, Q8BHF7); Phosphatidate cytidylyltransferase 2 (Cds2, Q99L43); 1-acyl-sn-glycerol-3-phosphate acyltransferase epsilon (Agpat5, Q9D1E8); Cardiolipin synthase (CMP-forming) (Crls1, Q80ZM8); Glycerol-3-phosphate dehydrogenase [NAD(+)], cytoplasmic (Gpd1, P13707)

Metabolites:
CDP-DG(16:0/16:1(9Z)); CDP-DG(22:6(4Z,7Z,10Z,13Z,16Z,19Z)/16:1(9Z)); CL(16:0/16:1(9Z)/22:6(4Z,7Z,10Z,13Z,16Z,19Z)/16:1(9Z)); Coenzyme A; Cytidine monophosphate; Cytidine triphosphate; Dihydroxyacetone phosphate; Glycerol 3-phosphate; Hydrogen Ion; LPA(16:0/0:0); NAD; NADH; PA(16:0/16:1(9Z)); PG(16:0/16:1(9Z)); PGP(16:0/16:1(9Z)); Palmitoleyl-CoA; Palmityl-CoA; Phosphate; Pyrophosphate; Water

Reactions:
1. NADH + Dihydroxyacetone phosphate + Hydrogen Ion => NAD + Glycerol 3-phosphate; catalysed by Glycerol-3-phosphate dehydrogenase [NAD(+)], cytoplasmic (Gpd1)
2. Palmityl-CoA + Glycerol 3-phosphate => Coenzyme A + LPA(16:0/0:0); catalysed by Glycerol-3-phosphate acyltransferase 1, mitochondrial (Gpam)
3. LPA(16:0/0:0) + Palmitoleyl-CoA => Coenzyme A + PA(16:0/16:1(9Z)); catalysed by 1-acyl-sn-glycerol-3-phosphate acyltransferase epsilon (Agpat5)
4. Transport: PA(16:0/16:1(9Z)) [Mitochondrial Outer Membrane] => PA(16:0/16:1(9Z)) [Mitochondrial Inner Membrane]
5. Cytidine triphosphate + PA(16:0/16:1(9Z)) => CDP-DG(16:0/16:1(9Z)) + Pyrophosphate; catalysed by Phosphatidate cytidylyltransferase 2 (Cds2); EC 2.7.7.41
6. CDP-DG(16:0/16:1(9Z)) + Glycerol 3-phosphate => PGP(16:0/16:1(9Z)) + Cytidine monophosphate; catalysed by CDP-diacylglycerol--glycerol-3-phosphate 3-phosphatidyltransferase, mitochondrial (Pgs1); EC 2.7.8.5
7. PGP(16:0/16:1(9Z)) + Water => PG(16:0/16:1(9Z)) + Phosphate; catalysed by Phosphatidylglycerophosphatase and protein-tyrosine phosphatase 1 (Ptpmt1)
8. PG(16:0/16:1(9Z)) + CDP-DG(22:6(4Z,7Z,10Z,13Z,16Z,19Z)/16:1(9Z)) => Cytidine monophosphate + CL(16:0/16:1(9Z)/22:6(4Z,7Z,10Z,13Z,16Z,19Z)/16:1(9Z)); catalysed by Cardiolipin synthase (CMP-forming) (Crls1)

Linked pathways:
Glycolysis via Dihydroxyacetone phosphate

References:
PMID 22409430